Lactobacillus johnsonii strain 117d (Tjmoutinho/Lactobacillus): Primary bile acid biosynthesis
Organism: Lactobacillus johnsonii
6 reactions and 2 genes.
The model file names no subsystems; reactions are grouped by the subsystem or pathway that their identifiers have in BiGG, VMH, KEGG or MetaCyc, so a group may be only a fragment of its pathway.

reaction | equation | compartment | EC | gene rule | PMID
chenodeoxycholoyltaurine amidohydrolase | H2O + Taurochenodeoxycholate <=> Taurine + Chenodiol | cytosol | 3.5.1.24, 3.5.1.74 | 33959_._334_._peg_._1867 | -
Taurocholate amidohydrolase | H2O + Taurocholate <=> Taurine + Cholate | cytosol | 3.5.1.24 | 33959_._334_._peg_._1867 | -
Glycocholate amidohydrolase | H2O + Glycocholate <=> Glycine + Cholate | cytosol | 3.5.1.24 | 33959_._334_._peg_._1867 | -
Glycochenodeoxycholate amidohydrolase | H2O + Glycochenodeoxycholate <=> Glycine + Chenodiol | cytosol | 3.5.1.24 | 33959_._334_._peg_._1867 | -
3alpha,7alpha,12alpha-trihydroxy-5beta-cholanoyl-CoA:propanoyl-CoA C-acyltransferase | Propionyl-CoA + Choloyl-CoA <=> CoA + 3alpha,7alpha,12alpha-Trihydroxy-5beta-24-oxocholestanoyl-CoA | cytosol | 2.3.1.176 | 33959_._334_._peg_._54 | -
Propanoyl-CoA:acetyl-CoA C-acyltransferase | Propionyl-CoA + Chenodeoxycholoyl-CoA <=> CoA + 3alpha,7alpha-Dihydroxy-5beta-24-oxocholestanoyl-CoA | cytosol | 2.3.1.176 | 33959_._334_._peg_._54 | -

Genes: 33959_._334_._peg_._1867, 33959_._334_._peg_._54